irreversible_cochliobolus_maize_leaf_community (niazchebuet/mazie_CH): Reactions with no subsystem (part 45 of 174)
Organism: an organism or community that the file does not name
3767 reactions and 3447 genes.

1152. (fwd) (MR00879[c]_FWD)
   Cpdqt-414 + UDP-Glucose -> Cpdqt-418 + H+ + UDP  (cytosol)
   Genes: GRMZM2G035282 or GRMZM2G063042 or GRMZM2G035282 or GRMZM2G095280 or GRMZM2G035282 or GRMZM2G078465 or GRMZM2G035282 or GRMZM2G334336 or GRMZM2G035282 or GRMZM2G171548 or GRMZM2G035282 or GRMZM2G022212 or GRMZM2G035282 or AC199541.4_FGP004 or GRMZM2G035282 or AC199541.4_FGP007 or GRMZM2G035282 or AC199541.4_FGP001 or GRMZM2G035282 or AC199541.4_FGP002 or GRMZM2G035282 or GRMZM2G024131 or GRMZM2G063042 or GRMZM2G095280 or GRMZM2G063042 or GRMZM2G078465 or GRMZM2G063042 or GRMZM2G334336 or GRMZM2G063042 or GRMZM2G171548 or GRMZM2G063042 or GRMZM2G022212 or GRMZM2G063042 or AC199541.4_FGP004 or GRMZM2G063042 or AC199541.4_FGP007 or GRMZM2G063042 or AC199541.4_FGP001 or GRMZM2G063042 or AC199541.4_FGP002 or GRMZM2G063042 or GRMZM2G024131 or GRMZM2G095280 or GRMZM2G078465 or GRMZM2G095280 or GRMZM2G334336 or GRMZM2G095280 or GRMZM2G171548 or GRMZM2G095280 or GRMZM2G022212 or GRMZM2G095280 or AC199541.4_FGP004 or GRMZM2G095280 or AC199541.4_FGP007 or GRMZM2G095280 or AC199541.4_FGP001 or GRMZM2G095280 or AC199541.4_FGP002 or GRMZM2G095280 or GRMZM2G024131 or GRMZM2G078465 or GRMZM2G334336 or GRMZM2G078465 or GRMZM2G171548 or GRMZM2G078465 or GRMZM2G022212 or GRMZM2G078465 or AC199541.4_FGP004 or GRMZM2G078465 or AC199541.4_FGP007 or GRMZM2G078465 or AC199541.4_FGP001 or GRMZM2G078465 or AC199541.4_FGP002 or GRMZM2G078465 or GRMZM2G024131 or GRMZM2G334336 or GRMZM2G171548 or GRMZM2G334336 or GRMZM2G022212 or GRMZM2G334336 or AC199541.4_FGP004 or GRMZM2G334336 or AC199541.4_FGP007 or GRMZM2G334336 or AC199541.4_FGP001 or GRMZM2G334336 or AC199541.4_FGP002 or GRMZM2G334336 or GRMZM2G024131 or GRMZM2G171548 or GRMZM2G022212 or GRMZM2G171548 or AC199541.4_FGP004 or GRMZM2G171548 or AC199541.4_FGP007 or GRMZM2G171548 or AC199541.4_FGP001 or GRMZM2G171548 or AC199541.4_FGP002 or GRMZM2G171548 or GRMZM2G024131 or GRMZM2G022212 or AC199541.4_FGP004 or GRMZM2G022212 or AC199541.4_FGP007 or GRMZM2G022212 or AC199541.4_FGP001 or GRMZM2G022212 or AC199541.4_FGP002 or GRMZM2G022212 or GRMZM2G024131 or AC199541.4_FGP004 or AC199541.4_FGP007 or AC199541.4_FGP004 or AC199541.4_FGP001 or AC199541.4_FGP004 or AC199541.4_FGP002 or AC199541.4_FGP004 or GRMZM2G024131 or AC199541.4_FGP007 or AC199541.4_FGP001 or AC199541.4_FGP007 or AC199541.4_FGP002 or AC199541.4_FGP007 or GRMZM2G024131 or AC199541.4_FGP001 or AC199541.4_FGP002 or AC199541.4_FGP001 or GRMZM2G024131 or AC199541.4_FGP002 or GRMZM2G024131

1153. (rev) (MR00879[c]_REV)
   Cpdqt-418 + H+ + UDP -> Cpdqt-414 + UDP-Glucose  (cytosol)
   Genes: GRMZM2G035282 or GRMZM2G063042 or GRMZM2G035282 or GRMZM2G095280 or GRMZM2G035282 or GRMZM2G078465 or GRMZM2G035282 or GRMZM2G334336 or GRMZM2G035282 or GRMZM2G171548 or GRMZM2G035282 or GRMZM2G022212 or GRMZM2G035282 or AC199541.4_FGP004 or GRMZM2G035282 or AC199541.4_FGP007 or GRMZM2G035282 or AC199541.4_FGP001 or GRMZM2G035282 or AC199541.4_FGP002 or GRMZM2G035282 or GRMZM2G024131 or GRMZM2G063042 or GRMZM2G095280 or GRMZM2G063042 or GRMZM2G078465 or GRMZM2G063042 or GRMZM2G334336 or GRMZM2G063042 or GRMZM2G171548 or GRMZM2G063042 or GRMZM2G022212 or GRMZM2G063042 or AC199541.4_FGP004 or GRMZM2G063042 or AC199541.4_FGP007 or GRMZM2G063042 or AC199541.4_FGP001 or GRMZM2G063042 or AC199541.4_FGP002 or GRMZM2G063042 or GRMZM2G024131 or GRMZM2G095280 or GRMZM2G078465 or GRMZM2G095280 or GRMZM2G334336 or GRMZM2G095280 or GRMZM2G171548 or GRMZM2G095280 or GRMZM2G022212 or GRMZM2G095280 or AC199541.4_FGP004 or GRMZM2G095280 or AC199541.4_FGP007 or GRMZM2G095280 or AC199541.4_FGP001 or GRMZM2G095280 or AC199541.4_FGP002 or GRMZM2G095280 or GRMZM2G024131 or GRMZM2G078465 or GRMZM2G334336 or GRMZM2G078465 or GRMZM2G171548 or GRMZM2G078465 or GRMZM2G022212 or GRMZM2G078465 or AC199541.4_FGP004 or GRMZM2G078465 or AC199541.4_FGP007 or GRMZM2G078465 or AC199541.4_FGP001 or GRMZM2G078465 or AC199541.4_FGP002 or GRMZM2G078465 or GRMZM2G024131 or GRMZM2G334336 or GRMZM2G171548 or GRMZM2G334336 or GRMZM2G022212 or GRMZM2G334336 or AC199541.4_FGP004 or GRMZM2G334336 or AC199541.4_FGP007 or GRMZM2G334336 or AC199541.4_FGP001 or GRMZM2G334336 or AC199541.4_FGP002 or GRMZM2G334336 or GRMZM2G024131 or GRMZM2G171548 or GRMZM2G022212 or GRMZM2G171548 or AC199541.4_FGP004 or GRMZM2G171548 or AC199541.4_FGP007 or GRMZM2G171548 or AC199541.4_FGP001 or GRMZM2G171548 or AC199541.4_FGP002 or GRMZM2G171548 or GRMZM2G024131 or GRMZM2G022212 or AC199541.4_FGP004 or GRMZM2G022212 or AC199541.4_FGP007 or GRMZM2G022212 or AC199541.4_FGP001 or GRMZM2G022212 or AC199541.4_FGP002 or GRMZM2G022212 or GRMZM2G024131 or AC199541.4_FGP004 or AC199541.4_FGP007 or AC199541.4_FGP004 or AC199541.4_FGP001 or AC199541.4_FGP004 or AC199541.4_FGP002 or AC199541.4_FGP004 or GRMZM2G024131 or AC199541.4_FGP007 or AC199541.4_FGP001 or AC199541.4_FGP007 or AC199541.4_FGP002 or AC199541.4_FGP007 or GRMZM2G024131 or AC199541.4_FGP001 or AC199541.4_FGP002 or AC199541.4_FGP001 or GRMZM2G024131 or AC199541.4_FGP002 or GRMZM2G024131

1154. (fwd) (MR00880[c]_FWD)
   Cpdqt-415 + UDP-Glucose -> Cpdqt-419 + H+ + UDP  (cytosol)
   Genes: GRMZM2G035282 or GRMZM2G063042 or GRMZM2G035282 or GRMZM2G095280 or GRMZM2G035282 or GRMZM2G078465 or GRMZM2G035282 or GRMZM2G334336 or GRMZM2G035282 or GRMZM2G171548 or GRMZM2G035282 or GRMZM2G022212 or GRMZM2G035282 or AC199541.4_FGP004 or GRMZM2G035282 or AC199541.4_FGP007 or GRMZM2G035282 or AC199541.4_FGP001 or GRMZM2G035282 or AC199541.4_FGP002 or GRMZM2G035282 or GRMZM2G024131 or GRMZM2G063042 or GRMZM2G095280 or GRMZM2G063042 or GRMZM2G078465 or GRMZM2G063042 or GRMZM2G334336 or GRMZM2G063042 or GRMZM2G171548 or GRMZM2G063042 or GRMZM2G022212 or GRMZM2G063042 or AC199541.4_FGP004 or GRMZM2G063042 or AC199541.4_FGP007 or GRMZM2G063042 or AC199541.4_FGP001 or GRMZM2G063042 or AC199541.4_FGP002 or GRMZM2G063042 or GRMZM2G024131 or GRMZM2G095280 or GRMZM2G078465 or GRMZM2G095280 or GRMZM2G334336 or GRMZM2G095280 or GRMZM2G171548 or GRMZM2G095280 or GRMZM2G022212 or GRMZM2G095280 or AC199541.4_FGP004 or GRMZM2G095280 or AC199541.4_FGP007 or GRMZM2G095280 or AC199541.4_FGP001 or GRMZM2G095280 or AC199541.4_FGP002 or GRMZM2G095280 or GRMZM2G024131 or GRMZM2G078465 or GRMZM2G334336 or GRMZM2G078465 or GRMZM2G171548 or GRMZM2G078465 or GRMZM2G022212 or GRMZM2G078465 or AC199541.4_FGP004 or GRMZM2G078465 or AC199541.4_FGP007 or GRMZM2G078465 or AC199541.4_FGP001 or GRMZM2G078465 or AC199541.4_FGP002 or GRMZM2G078465 or GRMZM2G024131 or GRMZM2G334336 or GRMZM2G171548 or GRMZM2G334336 or GRMZM2G022212 or GRMZM2G334336 or AC199541.4_FGP004 or GRMZM2G334336 or AC199541.4_FGP007 or GRMZM2G334336 or AC199541.4_FGP001 or GRMZM2G334336 or AC199541.4_FGP002 or GRMZM2G334336 or GRMZM2G024131 or GRMZM2G171548 or GRMZM2G022212 or GRMZM2G171548 or AC199541.4_FGP004 or GRMZM2G171548 or AC199541.4_FGP007 or GRMZM2G171548 or AC199541.4_FGP001 or GRMZM2G171548 or AC199541.4_FGP002 or GRMZM2G171548 or GRMZM2G024131 or GRMZM2G022212 or AC199541.4_FGP004 or GRMZM2G022212 or AC199541.4_FGP007 or GRMZM2G022212 or AC199541.4_FGP001 or GRMZM2G022212 or AC199541.4_FGP002 or GRMZM2G022212 or GRMZM2G024131 or AC199541.4_FGP004 or AC199541.4_FGP007 or AC199541.4_FGP004 or AC199541.4_FGP001 or AC199541.4_FGP004 or AC199541.4_FGP002 or AC199541.4_FGP004 or GRMZM2G024131 or AC199541.4_FGP007 or AC199541.4_FGP001 or AC199541.4_FGP007 or AC199541.4_FGP002 or AC199541.4_FGP007 or GRMZM2G024131 or AC199541.4_FGP001 or AC199541.4_FGP002 or AC199541.4_FGP001 or GRMZM2G024131 or AC199541.4_FGP002 or GRMZM2G024131

1155. (rev) (MR00880[c]_REV)
   Cpdqt-419 + H+ + UDP -> Cpdqt-415 + UDP-Glucose  (cytosol)
   Genes: GRMZM2G035282 or GRMZM2G063042 or GRMZM2G035282 or GRMZM2G095280 or GRMZM2G035282 or GRMZM2G078465 or GRMZM2G035282 or GRMZM2G334336 or GRMZM2G035282 or GRMZM2G171548 or GRMZM2G035282 or GRMZM2G022212 or GRMZM2G035282 or AC199541.4_FGP004 or GRMZM2G035282 or AC199541.4_FGP007 or GRMZM2G035282 or AC199541.4_FGP001 or GRMZM2G035282 or AC199541.4_FGP002 or GRMZM2G035282 or GRMZM2G024131 or GRMZM2G063042 or GRMZM2G095280 or GRMZM2G063042 or GRMZM2G078465 or GRMZM2G063042 or GRMZM2G334336 or GRMZM2G063042 or GRMZM2G171548 or GRMZM2G063042 or GRMZM2G022212 or GRMZM2G063042 or AC199541.4_FGP004 or GRMZM2G063042 or AC199541.4_FGP007 or GRMZM2G063042 or AC199541.4_FGP001 or GRMZM2G063042 or AC199541.4_FGP002 or GRMZM2G063042 or GRMZM2G024131 or GRMZM2G095280 or GRMZM2G078465 or GRMZM2G095280 or GRMZM2G334336 or GRMZM2G095280 or GRMZM2G171548 or GRMZM2G095280 or GRMZM2G022212 or GRMZM2G095280 or AC199541.4_FGP004 or GRMZM2G095280 or AC199541.4_FGP007 or GRMZM2G095280 or AC199541.4_FGP001 or GRMZM2G095280 or AC199541.4_FGP002 or GRMZM2G095280 or GRMZM2G024131 or GRMZM2G078465 or GRMZM2G334336 or GRMZM2G078465 or GRMZM2G171548 or GRMZM2G078465 or GRMZM2G022212 or GRMZM2G078465 or AC199541.4_FGP004 or GRMZM2G078465 or AC199541.4_FGP007 or GRMZM2G078465 or AC199541.4_FGP001 or GRMZM2G078465 or AC199541.4_FGP002 or GRMZM2G078465 or GRMZM2G024131 or GRMZM2G334336 or GRMZM2G171548 or GRMZM2G334336 or GRMZM2G022212 or GRMZM2G334336 or AC199541.4_FGP004 or GRMZM2G334336 or AC199541.4_FGP007 or GRMZM2G334336 or AC199541.4_FGP001 or GRMZM2G334336 or AC199541.4_FGP002 or GRMZM2G334336 or GRMZM2G024131 or GRMZM2G171548 or GRMZM2G022212 or GRMZM2G171548 or AC199541.4_FGP004 or GRMZM2G171548 or AC199541.4_FGP007 or GRMZM2G171548 or AC199541.4_FGP001 or GRMZM2G171548 or AC199541.4_FGP002 or GRMZM2G171548 or GRMZM2G024131 or GRMZM2G022212 or AC199541.4_FGP004 or GRMZM2G022212 or AC199541.4_FGP007 or GRMZM2G022212 or AC199541.4_FGP001 or GRMZM2G022212 or AC199541.4_FGP002 or GRMZM2G022212 or GRMZM2G024131 or AC199541.4_FGP004 or AC199541.4_FGP007 or AC199541.4_FGP004 or AC199541.4_FGP001 or AC199541.4_FGP004 or AC199541.4_FGP002 or AC199541.4_FGP004 or GRMZM2G024131 or AC199541.4_FGP007 or AC199541.4_FGP001 or AC199541.4_FGP007 or AC199541.4_FGP002 or AC199541.4_FGP007 or GRMZM2G024131 or AC199541.4_FGP001 or AC199541.4_FGP002 or AC199541.4_FGP001 or GRMZM2G024131 or AC199541.4_FGP002 or GRMZM2G024131

1156. UDPglucose sterol 3-O-beta-D-glucosyltransferase (fwd) (R02113[c]_FWD)
   Sterol + UDP-Glucose -> O-Glucosylsterols + UDP  (cytosol)
   Genes: GRMZM2G007721

1157. UDPglucose sterol 3-O-beta-D-glucosyltransferase (rev) (R02113[c]_REV)
   O-Glucosylsterols + UDP -> Sterol + UDP-Glucose  (cytosol)
   Genes: GRMZM2G007721

1158. UDPglucose anthocyanidin 3-O-beta-D-glucosyltransferase (fwd) (R03797[c]_FWD)
   Anthocyanidin + UDP-Glucose -> Anthocyanidin-3-O-Beta-D-Glucoside + UDP  (cytosol)
   Genes: GRMZM2G174192 or GRMZM2G371345 or GRMZM2G174192 or BZ1 or GRMZM2G174192 or GRMZM2G162755 or GRMZM2G174192 or GRMZM2G383404 or GRMZM2G174192 or GRMZM2G082249 or GRMZM2G174192 or GRMZM2G022242 or GRMZM2G371345 or BZ1 or GRMZM2G371345 or GRMZM2G162755 or GRMZM2G371345 or GRMZM2G383404 or GRMZM2G371345 or GRMZM2G082249 or GRMZM2G371345 or GRMZM2G022242 or BZ1 or GRMZM2G162755 or BZ1 or GRMZM2G383404 or BZ1 or GRMZM2G082249 or BZ1 or GRMZM2G022242 or GRMZM2G162755 or GRMZM2G383404 or GRMZM2G162755 or GRMZM2G082249 or GRMZM2G162755 or GRMZM2G022242 or GRMZM2G383404 or GRMZM2G082249 or GRMZM2G383404 or GRMZM2G022242 or GRMZM2G082249 or GRMZM2G022242

1159. UDPglucose anthocyanidin 3-O-beta-D-glucosyltransferase (rev) (R03797[c]_REV)
   Anthocyanidin-3-O-Beta-D-Glucoside + UDP -> Anthocyanidin + UDP-Glucose  (cytosol)
   Genes: GRMZM2G174192 or GRMZM2G371345 or GRMZM2G174192 or BZ1 or GRMZM2G174192 or GRMZM2G162755 or GRMZM2G174192 or GRMZM2G383404 or GRMZM2G174192 or GRMZM2G082249 or GRMZM2G174192 or GRMZM2G022242 or GRMZM2G371345 or BZ1 or GRMZM2G371345 or GRMZM2G162755 or GRMZM2G371345 or GRMZM2G383404 or GRMZM2G371345 or GRMZM2G082249 or GRMZM2G371345 or GRMZM2G022242 or BZ1 or GRMZM2G162755 or BZ1 or GRMZM2G383404 or BZ1 or GRMZM2G082249 or BZ1 or GRMZM2G022242 or GRMZM2G162755 or GRMZM2G383404 or GRMZM2G162755 or GRMZM2G082249 or GRMZM2G162755 or GRMZM2G022242 or GRMZM2G383404 or GRMZM2G082249 or GRMZM2G383404 or GRMZM2G022242 or GRMZM2G082249 or GRMZM2G022242

1160. D-glucose aldose-ketose-isomerase (rev) (R00307[c]_REV)
   D-Fructose -> Alpha-Glucose  (cytosol)
   Genes: GRMZM2G470280 or GRMZM2G544990 or GRMZM2G470280 or GRMZM2G116279 or GRMZM2G470280 or GRMZM2G081682 or GRMZM2G470280 or GRMZM2G427620 or GRMZM2G470280 or GRMZM2G335948 or GRMZM2G470280 or GRMZM2G005493 or GRMZM2G470280 or GRMZM2G313536 or GRMZM2G544990 or GRMZM2G116279 or GRMZM2G544990 or GRMZM2G081682 or GRMZM2G544990 or GRMZM2G427620 or GRMZM2G544990 or GRMZM2G335948 or GRMZM2G544990 or GRMZM2G005493 or GRMZM2G544990 or GRMZM2G313536 or GRMZM2G116279 or GRMZM2G081682 or GRMZM2G116279 or GRMZM2G427620 or GRMZM2G116279 or GRMZM2G335948 or GRMZM2G116279 or GRMZM2G005493 or GRMZM2G116279 or GRMZM2G313536 or GRMZM2G081682 or GRMZM2G427620 or GRMZM2G081682 or GRMZM2G335948 or GRMZM2G081682 or GRMZM2G005493 or GRMZM2G081682 or GRMZM2G313536 or GRMZM2G427620 or GRMZM2G335948 or GRMZM2G427620 or GRMZM2G005493 or GRMZM2G427620 or GRMZM2G313536 or GRMZM2G335948 or GRMZM2G005493 or GRMZM2G335948 or GRMZM2G313536 or GRMZM2G005493 or GRMZM2G313536

1161. ADP-glucose D-fructose 2-alpha-D-glucosyltransferase (rev) (R08676[c]_REV)
   D-Fructose + ADP-D-Glucose -> ADP + Sucrose  (cytosol)
   Genes: GRMZM2G060659 or GRMZM2G045171

1162. ADP-glucose D-fructose 2-alpha-D-glucosyltransferase (fwd) (R08676[c]_FWD)
   ADP + Sucrose -> D-Fructose + ADP-D-Glucose  (cytosol)
   Genes: GRMZM2G060659 or GRMZM2G045171

1163. NTP phosphohydrolase (rev) (R02319[c]_REV)
   Orthophosphate + NDP -> H2O + Nucleoside Triphosphate  (cytosol)
   Genes: (GRMZM2G090904 and oy1 and orc1 and GRMZM2G171604 and GRMZM2G038126 and GRMZM5G861603 and GRMZM5G891295 and ndhK) or GRMZM5G836471 or GRMZM2G322506 or GRMZM2G360873 or GRMZM2G026580 or GRMZM2G111462 or GRMZM2G125424 or GRMZM2G327037 or GRMZM2G397785 or GRMZM2G044372 or GRMZM2G004412 or GRMZM5G819919 or GRMZM2G180254 or GRMZM2G180244 or GRMZM2G012465 or GRMZM2G063060 or GRMZM2G361256 or GRMZM2G156388 or GRMZM5G891159 or GRMZM2G040995 or GRMZM2G030051 or GRMZM2G016802 or GRMZM2G077125 or GRMZM2G060045 or GRMZM2G163658 or GRMZM2G451483 or GRMZM5G843537 or GRMZM2G458867 or GRMZM2G158021 or GRMZM5G862931 or GRMZM2G415529 or GRMZM2G163860 or GRMZM2G334162 or GRMZM2G319125 or GRMZM2G032699 or GRMZM2G096812 or GRMZM2G405052 or GRMZM2G029506 or GRMZM2G310144 or GRMZM2G164835 or GRMZM2G301884 or GRMZM2G334584 or GRMZM2G054946 or GRMZM2G133764 or GRMZM2G342327 or GRMZM5G898898 or GRMZM2G067242 or GRMZM5G843192 or GRMZM2G350626 or GRMZM2G478078 or AC233949.1_FGP004 or GRMZM2G139583 or GRMZM2G460396 or GRMZM2G326272 or GRMZM2G107362 or GRMZM2G343139 or GRMZM2G005347 or GRMZM2G039878 or GRMZM2G451792 or GRMZM2G127230 or GRMZM2G449909 or GRMZM2G123544 or GRMZM2G057031 or GRMZM2G004748 or GRMZM2G300258 or GRMZM2G125151 or GRMZM2G171045 or GRMZM2G008369 or GRMZM2G162282 or GRMZM2G402088 or GRMZM5G833207 or GRMZM2G035276 or GRMZM2G116271 or GRMZM2G000614 or GRMZM2G178704 or GRMZM2G047652 or GRMZM2G002626 or GRMZM2G302279 or GRMZM5G874082 or GRMZM2G044724 or GRMZM2G373175 or GRMZM2G118243 or GRMZM2G302233 or GRMZM5G837251 or GRMZM2G095593 or GRMZM2G357683 or GRMZM2G079082 or AC199782.5_FGP001 or GRMZM2G365957 or GRMZM2G388539 or GRMZM2G479018 or GRMZM2G044989 or GRMZM2G142672 or GRMZM2G084181 or GRMZM2G072850 or AC217358.3_FGP009 or AC217358.3_FGP008 or GRMZM2G448523 or GRMZM2G112596 or GRMZM2G036765 or GRMZM2G399212 or GRMZM2G413853 or GRMZM2G113202 or GRMZM2G077068 or GRMZM2G128605 or GRMZM2G315375 or GRMZM2G443525 or GRMZM2G090887 or GRMZM2G303007 or GRMZM2G130121 or GRMZM2G401769 or GRMZM2G136513 or GRMZM2G703490 or lpa1 or GRMZM2G089092 or GRMZM2G351125 or atpB or GRMZM2G437314 or GRMZM2G356817 or rp1 or AC152495.1_FGP003 or AC152495.1_FGP010 or AC152495.1_FGP015 or AC152495.1_FGP017 or GRMZM5G879178 or GRMZM2G069382 or GRMZM2G083246 or GRMZM2G083258 or GRMZM2G143769 or GRMZM2G443939 or GRMZM2G349565 or GRMZM2G003625 or GRMZM2G061742 or GRMZM2G005134 or GRMZM2G014282 or GRMZM2G113093 or GRMZM2G103740 or GRMZM2G081541 or GRMZM2G151944 or GRMZM2G454594 or GRMZM2G084463 or AC203972.3_FGP001 or GRMZM2G117028 or cip1 or GRMZM2G357034 or GRMZM2G032751 or GRMZM2G165757 or GRMZM2G471335 or GRMZM2G333183 or GRMZM2G125947 or GRMZM2G142680 or GRMZM2G098677 or GRMZM2G319138 or GRMZM2G455476 or GRMZM2G123922 or GRMZM2G019621 or GRMZM2G149994 or GRMZM2G164649 or GRMZM2G413774 or AC235534.1_FGP001 or GRMZM2G458283 or GRMZM2G445617 or GRMZM2G148492 or GRMZM2G085236 or GRMZM2G435294 or AC216219.3_FGP006 or GRMZM5G874756 or GRMZM2G081573 or GRMZM2G000371 or GRMZM2G023636 or mrpa3 or AC206266.3_FGP001 or GRMZM2G403151 or GRMZM2G122061 or GRMZM2G475360 or GRMZM2G113203 or GRMZM2G145446 or GRMZM2G041732 or GRMZM2G166889 or GRMZM2G366146 or GRMZM2G076526 or GRMZM2G074037 or GRMZM2G110408 or GRMZM2G097987 or GRMZM2G162968 or GRMZM2G178645 or GRMZM2G168228 or GRMZM2G379964 or GRMZM2G006178 or GRMZM2G131785 or GRMZM2G068479 or GRMZM2G024293 or GRMZM2G481069 or GRMZM2G051138 or GRMZM5G857708 or GRMZM5G881996 or GRMZM2G115633 or GRMZM2G085111 or GRMZM2G146047 or GRMZM2G119345 or GRMZM2G126860 or GRMZM5G893381 or GRMZM2G047949 or IDP88 or GRMZM2G058491 or GRMZM2G142870 or GRMZM2G327032 or GRMZM2G153961 or GRMZM2G082385 or GRMZM2G021331 or GRMZM2G413652 or GRMZM2G158024 or GRMZM2G128748 or GRMZM2G013115 or AC233854.1_FGP002 or GRMZM2G408881 or GRMZM2G147213 or GRMZM2G017603 or GRMZM2G047152 or GRMZM2G021069 or GRMZM2G157564 or GRMZM2G038401 or GRMZM2G162445 or GRMZM2G389118 or AC219006.2_FGP007 or GRMZM2G474658 or GRMZM2G096764 or GRMZM2G175150 or GRMZM5G892675 or GRMZM2G400533 or GRMZM2G361066 or GRMZM2G004040 or GRMZM2G063672 or GRMZM2G115766 or GRMZM2G017305 or GRMZM2G014089 or GRMZM2G058155 or GRMZM2G124876 or GRMZM2G300375 or GRMZM2G700757 or GRMZM2G172829 or GRMZM2G363408 or GRMZM2G143756 or GRMZM2G111511 or GRMZM2G079257 or GRMZM2G037280 or GRMZM2G468132 or GRMZM2G002910 or GRMZM2G018074 or GRMZM2G028129 or GRMZM5G817964 or GRMZM2G139712 or AC204070.3_FGP004 or GRMZM2G364851 or GRMZM2G077361 or GRMZM5G868168 or GRMZM2G048553 or GRMZM2G128434 or GRMZM5G825192 or GRMZM2G479906 or GRMZM2G355523 or GRMZM2G071272 or GRMZM2G095254 or GRMZM5G832772 or GRMZM2G096952 or GRMZM2G040079 or lon1 or GRMZM2G397557 or GRMZM2G028713 or GRMZM2G138230 or GRMZM2G180080 or GRMZM2G057380 or rad51a or GRMZM2G058087 or GRMZM2G439281 or GRMZM2G313553 or GRMZM2G082131 or GRMZM2G079226 or GRMZM5G855311 or GRMZM2G026991 or GRMZM2G055464 or GRMZM2G113056 or GRMZM2G056569 or GRMZM2G099619 or GRMZM2G134749 or GRMZM2G040975 or GRMZM2G175867 or GRMZM2G062638 or GRMZM2G011319 or AC195587.4_FGP004 or GRMZM2G102915 or GRMZM2G126361 or GRMZM2G075584 or GRMZM2G087598 or GRMZM2G168249 or GRMZM2G534116 or GRMZM2G048836 or GRMZM2G032505 or GRMZM5G872041 or GRMZM2G062333 or GRMZM2G036940 or GRMZM2G140587 or roa1 or GRMZM2G060324 or GRMZM2G331833 or GRMZM5G820401 or GRMZM2G101270 or hsp101 or GRMZM2G587327 or GRMZM2G062854 or GRMZM2G445423 or atpB or GRMZM2G175593 or GRMZM2G043453 or GRMZM5G897818 or GRMZM2G072071 or GRMZM2G171961 or GRMZM2G171953 or GRMZM5G819464 or GRMZM2G177314 or GRMZM2G454334 or GRMZM2G440916 or GRMZM2G432480 or GRMZM2G152587 or GRMZM2G381576 or GRMZM2G158136 or GRMZM2G060583 or GRMZM2G034143 or GRMZM2G032267 or GRMZM2G024882 or GRMZM2G128877 or GRMZM2G060561 or GRMZM2G029258 or AC195685.3_FGP001 or GRMZM2G341171 or GRMZM2G011160 or GRMZM2G057622 or GRMZM2G137528 or GRMZM2G106807 or GRMZM2G172230 or GRMZM2G093716 or GRMZM2G157817 or GRMZM2G101791 or GRMZM2G031496 or GRMZM2G072865 or GRMZM2G162529 or GRMZM2G145599 or GRMZM2G116858 or GRMZM2G147430 or GRMZM2G357923 or GRMZM5G844017 or GRMZM2G444034 or GRMZM5G856201 or GRMZM2G403454 or GRMZM2G126292 or GRMZM2G110185 or GRMZM2G075978 or GRMZM2G027282 or GRMZM2G064603 or GRMZM2G171801 or GRMZM2G013890 or GRMZM2G308369 or GRMZM2G415161 or GRMZM2G308860 or GRMZM2G311664 or GRMZM2G013170 or GRMZM2G448282 or GRMZM2G126453 or GRMZM2G421495 or GRMZM2G315264 or GRMZM2G139894 or GRMZM2G441722 or GRMZM2G302160 or GRMZM2G031954 or GRMZM2G070305 or GRMZM2G121776 or AC185254.4_FGP002 or GRMZM2G091478 or GRMZM2G379445 or GRMZM2G103186 or GRMZM2G030128 or GRMZM2G050186 or GRMZM2G157016 or GRMZM2G097190 or GRMZM2G346278 or GRMZM2G161731 or GRMZM2G398755 or GRMZM2G163193 or GRMZM2G066615 or GRMZM2G026024 or GRMZM2G069422 or GRMZM2G143804 or GRMZM2G018947 or GRMZM2G075336 or GRMZM2G450055 or GRMZM2G181359 or GRMZM2G521481 or GRMZM2G083820 or AC190628.4_FGP007 or GRMZM2G158316 or GRMZM5G880361 or GRMZM2G067555 or GRMZM2G005452 or GRMZM2G046024 or GRMZM2G035168 or GRMZM2G035068 or GRMZM2G132403 or GRMZM2G148913 or GRMZM2G053934 or GRMZM2G038588 or GRMZM2G003411 or GRMZM2G474092 or GRMZM2G165817 or GRMZM2G146034 or GRMZM2G421857 or GRMZM2G088258 or GRMZM2G018697 or GRMZM2G169462 or GRMZM2G159307 or GRMZM5G848602 or GRMZM2G305060 or GRMZM2G083763 or GRMZM2G066440 or GRMZM2G303752 or GRMZM2G088834 or GRMZM2G119894 or GRMZM2G091088 or GRMZM2G009464 or GRMZM2G035338 or GRMZM2G112074 or rad51b or GRMZM2G427713 or GRMZM2G163507 or GRMZM2G099978 or GRMZM2G049351 or GRMZM2G074241 or GRMZM2G375807 or GRMZM2G363801 or AC211192.3_FGP003 or GRMZM2G432390 or GRMZM2G058954 or GRMZM2G047851 or GRMZM2G007659 or GRMZM2G359230 or GRMZM2G049877 or GRMZM2G173647 or GRMZM2G136665 or GRMZM2G038953 or gpm464 or GRMZM2G025860 or GRMZM2G113319 or AC233882.1_FGP003 or GRMZM2G041275 or GRMZM5G876520 or GRMZM2G054715 or GRMZM2G156069 or GRMZM2G156158 or GRMZM2G463032 or GRMZM2G123089 or AC155377.1_FGP001 or GRMZM2G458095 or GRMZM5G874955 or GRMZM2G143139 or GRMZM2G094490 or GRMZM2G066101 or GRMZM2G086730 or GRMZM2G344820 or GRMZM2G109618 or GRMZM2G348956 or GRMZM2G084252 or GRMZM2G314171 or GRMZM2G004590 or GRMZM5G851215 or GRMZM2G461593 or GRMZM2G329222 or GRMZM2G407032 or GRMZM2G301387 or GRMZM2G313020 or GRMZM2G463280 or GRMZM2G032218 or GRMZM2G177812 or GRMZM2G062412 or GRMZM2G032602 or GRMZM2G138770 or GRMZM2G177070 or GRMZM2G149567 or GRMZM2G373849 or GRMZM2G001084 or GRMZM2G450496 or GRMZM5G803404 or GRMZM2G167658 or GRMZM2G076474 or GRMZM2G159977 or GRMZM2G109527 or GRMZM2G109547 or GRMZM2G065692 or GRMZM2G003755 or GRMZM2G017334 or GRMZM5G866100 or GRMZM2G017961 or GRMZM2G173186 or AC190788.2_FGP005 or GRMZM2G173162 or atpB or GRMZM2G076730 or GRMZM2G163444 or GRMZM2G480809 or AC235011.1_FGP012 or AC194970.5_FGP009 or GRMZM2G354013 or GRMZM2G379770 or GRMZM2G157621 or GRMZM2G387383 or GRMZM2G116634 or GRMZM2G074496 or GRMZM2G457381 or GRMZM2G105570 or GRMZM2G078013 or GRMZM2G001388 or GRMZM2G052403 or GRMZM2G444560 or GRMZM2G147819 or GRMZM2G018607 or GRMZM2G094664 or GRMZM2G396357 or GRMZM2G367714 or spr1 or GRMZM2G144197 or GRMZM5G813886 or GRMZM2G453111 or GRMZM2G162800 or GRMZM2G093217 or GRMZM2G054332 or GRMZM2G087161 or GRMZM2G104373 or GRMZM2G003984 or GRMZM2G385931 or GRMZM2G033519 or AC209460.3_FGP002 or GRMZM2G032936 or GRMZM2G320325 or GRMZM2G109121 or GRMZM2G042074 or GRMZM2G056944 or AC190740.2_FGP004 or GRMZM2G410479 or GRMZM2G048821 or GRMZM2G065205 or GRMZM2G303010 or GRMZM2G461269 or GRMZM5G893912 or GRMZM2G310947 or AC234203.1_FGP004 or GRMZM2G012453 or GRMZM2G142383 or GRMZM2G020429 or GRMZM2G322748 or GRMZM2G477872 or GRMZM2G448389 or GRMZM2G152457 or GRMZM2G485898 or GRMZM2G142249 or GRMZM2G170982 or GRMZM5G870629 or GRMZM2G150179 or GRMZM2G430675 or GRMZM2G005281 or GRMZM2G146486 or GRMZM2G016602 or GRMZM5G802858 or GRMZM2G060924 or GRMZM2G137321 or GRMZM2G115372 or GRMZM2G135199 or GRMZM2G391815

1164. (fwd) (MR00382[c]_FWD)
   Nucleoside Triphosphate + H+ + D-Glucose 1-Phosphate -> Ndp-Alpha-D-Glucoses + Diphosphate  (cytosol)

1165. (rev) (MR00382[c]_REV)
   Ndp-Alpha-D-Glucoses + Diphosphate -> Nucleoside Triphosphate + H+ + D-Glucose 1-Phosphate  (cytosol)

1166. (rev) (MR00171[c]_REV)
   6 Maltotetraose + 6 D-Glucose 1-Phosphate -> 6 Orthophosphate + Glycogens  (cytosol)
   Genes: gpm274 or GRMZM2G074158

1167. MR00170[c]
   Glycogens + Orthophosphate -> D-Glucose 1-Phosphate + Cpd0-971  (cytosol)
   Genes: gpm274 or GRMZM2G074158

1168. MR00734[c]
   H2O + Cpd0-971 -> Cpd0-1027 + Maltotetraose  (cytosol)
   Genes: GRMZM2G040843 or GRMZM2G022782 or GRMZM2G040843 or GRMZM2G136139 or GRMZM2G040843 or GRMZM2G007277 or GRMZM2G040843 or GRMZM2G084694 or GRMZM2G040843 or GRMZM2G115451 or GRMZM2G022782 or GRMZM2G136139 or GRMZM2G022782 or GRMZM2G007277 or GRMZM2G022782 or GRMZM2G084694 or GRMZM2G022782 or GRMZM2G115451 or GRMZM2G136139 or GRMZM2G007277 or GRMZM2G136139 or GRMZM2G084694 or GRMZM2G136139 or GRMZM2G115451 or GRMZM2G007277 or GRMZM2G084694 or GRMZM2G007277 or GRMZM2G115451 or GRMZM2G084694 or GRMZM2G115451

1169. MR00735[c]
   Orthophosphate + Maltotetraose -> Maltotriose + D-Glucose 1-Phosphate  (cytosol)
   Genes: gpm274 or GRMZM2G074158

1170. MR00736[c]
   H2O + Maltotriose -> Alpha-Glucose + Maltose  (cytosol)
   Genes: GRMZM2G100828 or AC203753.4_FGP006 or GRMZM2G100828 or GRMZM2G311969 or GRMZM2G100828 or GRMZM2G428518 or GRMZM2G100828 or GRMZM2G009282 or AC203753.4_FGP006 or GRMZM2G311969 or AC203753.4_FGP006 or GRMZM2G428518 or AC203753.4_FGP006 or GRMZM2G009282 or GRMZM2G311969 or GRMZM2G428518 or GRMZM2G311969 or GRMZM2G009282 or GRMZM2G428518 or GRMZM2G009282

1171. MR00951[c]
   25 H2O + Cpd0-1027 -> 25 Alpha-Glucose  (cytosol)
   Genes: GRMZM2G145905 or GRMZM2G314656 or GRMZM2G145905 or GRMZM2G064366 or GRMZM2G314656 or GRMZM2G064366

1172. MR00950[c]
   Cpd0-971 -> Truncated-Limit-Dextrins  (cytosol)
   Genes: GRMZM2G013811 or GRMZM2G136803

1173. MR00085[c]
   Truncated-Limit-Dextrins + 4 H2O -> Cpd0-1027 + 4 Alpha-Glucose  (cytosol)
   Genes: GRMZM2G040843 or GRMZM2G022782 or GRMZM2G040843 or GRMZM2G136139 or GRMZM2G040843 or GRMZM2G007277 or GRMZM2G040843 or GRMZM2G084694 or GRMZM2G040843 or GRMZM2G115451 or GRMZM2G022782 or GRMZM2G136139 or GRMZM2G022782 or GRMZM2G007277 or GRMZM2G022782 or GRMZM2G084694 or GRMZM2G022782 or GRMZM2G115451 or GRMZM2G136139 or GRMZM2G007277 or GRMZM2G136139 or GRMZM2G084694 or GRMZM2G136139 or GRMZM2G115451 or GRMZM2G007277 or GRMZM2G084694 or GRMZM2G007277 or GRMZM2G115451 or GRMZM2G084694 or GRMZM2G115451

1174. (fwd) (MR00171[c]_FWD)
   6 Orthophosphate + Glycogens -> 6 Maltotetraose + 6 D-Glucose 1-Phosphate  (cytosol)
   Genes: gpm274 or GRMZM2G074158

1175. NTP phosphohydrolase (fwd) (R02319[c]_FWD)
   H2O + Nucleoside Triphosphate -> Orthophosphate + NDP  (cytosol)
   Genes: (GRMZM2G090904 and oy1 and orc1 and GRMZM2G171604 and GRMZM2G038126 and GRMZM5G861603 and GRMZM5G891295 and ndhK) or GRMZM5G836471 or GRMZM2G322506 or GRMZM2G360873 or GRMZM2G026580 or GRMZM2G111462 or GRMZM2G125424 or GRMZM2G327037 or GRMZM2G397785 or GRMZM2G044372 or GRMZM2G004412 or GRMZM5G819919 or GRMZM2G180254 or GRMZM2G180244 or GRMZM2G012465 or GRMZM2G063060 or GRMZM2G361256 or GRMZM2G156388 or GRMZM5G891159 or GRMZM2G040995 or GRMZM2G030051 or GRMZM2G016802 or GRMZM2G077125 or GRMZM2G060045 or GRMZM2G163658 or GRMZM2G451483 or GRMZM5G843537 or GRMZM2G458867 or GRMZM2G158021 or GRMZM5G862931 or GRMZM2G415529 or GRMZM2G163860 or GRMZM2G334162 or GRMZM2G319125 or GRMZM2G032699 or GRMZM2G096812 or GRMZM2G405052 or GRMZM2G029506 or GRMZM2G310144 or GRMZM2G164835 or GRMZM2G301884 or GRMZM2G334584 or GRMZM2G054946 or GRMZM2G133764 or GRMZM2G342327 or GRMZM5G898898 or GRMZM2G067242 or GRMZM5G843192 or GRMZM2G350626 or GRMZM2G478078 or AC233949.1_FGP004 or GRMZM2G139583 or GRMZM2G460396 or GRMZM2G326272 or GRMZM2G107362 or GRMZM2G343139 or GRMZM2G005347 or GRMZM2G039878 or GRMZM2G451792 or GRMZM2G127230 or GRMZM2G449909 or GRMZM2G123544 or GRMZM2G057031 or GRMZM2G004748 or GRMZM2G300258 or GRMZM2G125151 or GRMZM2G171045 or GRMZM2G008369 or GRMZM2G162282 or GRMZM2G402088 or GRMZM5G833207 or GRMZM2G035276 or GRMZM2G116271 or GRMZM2G000614 or GRMZM2G178704 or GRMZM2G047652 or GRMZM2G002626 or GRMZM2G302279 or GRMZM5G874082 or GRMZM2G044724 or GRMZM2G373175 or GRMZM2G118243 or GRMZM2G302233 or GRMZM5G837251 or GRMZM2G095593 or GRMZM2G357683 or GRMZM2G079082 or AC199782.5_FGP001 or GRMZM2G365957 or GRMZM2G388539 or GRMZM2G479018 or GRMZM2G044989 or GRMZM2G142672 or GRMZM2G084181 or GRMZM2G072850 or AC217358.3_FGP009 or AC217358.3_FGP008 or GRMZM2G448523 or GRMZM2G112596 or GRMZM2G036765 or GRMZM2G399212 or GRMZM2G413853 or GRMZM2G113202 or GRMZM2G077068 or GRMZM2G128605 or GRMZM2G315375 or GRMZM2G443525 or GRMZM2G090887 or GRMZM2G303007 or GRMZM2G130121 or GRMZM2G401769 or GRMZM2G136513 or GRMZM2G703490 or lpa1 or GRMZM2G089092 or GRMZM2G351125 or atpB or GRMZM2G437314 or GRMZM2G356817 or rp1 or AC152495.1_FGP003 or AC152495.1_FGP010 or AC152495.1_FGP015 or AC152495.1_FGP017 or GRMZM5G879178 or GRMZM2G069382 or GRMZM2G083246 or GRMZM2G083258 or GRMZM2G143769 or GRMZM2G443939 or GRMZM2G349565 or GRMZM2G003625 or GRMZM2G061742 or GRMZM2G005134 or GRMZM2G014282 or GRMZM2G113093 or GRMZM2G103740 or GRMZM2G081541 or GRMZM2G151944 or GRMZM2G454594 or GRMZM2G084463 or AC203972.3_FGP001 or GRMZM2G117028 or cip1 or GRMZM2G357034 or GRMZM2G032751 or GRMZM2G165757 or GRMZM2G471335 or GRMZM2G333183 or GRMZM2G125947 or GRMZM2G142680 or GRMZM2G098677 or GRMZM2G319138 or GRMZM2G455476 or GRMZM2G123922 or GRMZM2G019621 or GRMZM2G149994 or GRMZM2G164649 or GRMZM2G413774 or AC235534.1_FGP001 or GRMZM2G458283 or GRMZM2G445617 or GRMZM2G148492 or GRMZM2G085236 or GRMZM2G435294 or AC216219.3_FGP006 or GRMZM5G874756 or GRMZM2G081573 or GRMZM2G000371 or GRMZM2G023636 or mrpa3 or AC206266.3_FGP001 or GRMZM2G403151 or GRMZM2G122061 or GRMZM2G475360 or GRMZM2G113203 or GRMZM2G145446 or GRMZM2G041732 or GRMZM2G166889 or GRMZM2G366146 or GRMZM2G076526 or GRMZM2G074037 or GRMZM2G110408 or GRMZM2G097987 or GRMZM2G162968 or GRMZM2G178645 or GRMZM2G168228 or GRMZM2G379964 or GRMZM2G006178 or GRMZM2G131785 or GRMZM2G068479 or GRMZM2G024293 or GRMZM2G481069 or GRMZM2G051138 or GRMZM5G857708 or GRMZM5G881996 or GRMZM2G115633 or GRMZM2G085111 or GRMZM2G146047 or GRMZM2G119345 or GRMZM2G126860 or GRMZM5G893381 or GRMZM2G047949 or IDP88 or GRMZM2G058491 or GRMZM2G142870 or GRMZM2G327032 or GRMZM2G153961 or GRMZM2G082385 or GRMZM2G021331 or GRMZM2G413652 or GRMZM2G158024 or GRMZM2G128748 or GRMZM2G013115 or AC233854.1_FGP002 or GRMZM2G408881 or GRMZM2G147213 or GRMZM2G017603 or GRMZM2G047152 or GRMZM2G021069 or GRMZM2G157564 or GRMZM2G038401 or GRMZM2G162445 or GRMZM2G389118 or AC219006.2_FGP007 or GRMZM2G474658 or GRMZM2G096764 or GRMZM2G175150 or GRMZM5G892675 or GRMZM2G400533 or GRMZM2G361066 or GRMZM2G004040 or GRMZM2G063672 or GRMZM2G115766 or GRMZM2G017305 or GRMZM2G014089 or GRMZM2G058155 or GRMZM2G124876 or GRMZM2G300375 or GRMZM2G700757 or GRMZM2G172829 or GRMZM2G363408 or GRMZM2G143756 or GRMZM2G111511 or GRMZM2G079257 or GRMZM2G037280 or GRMZM2G468132 or GRMZM2G002910 or GRMZM2G018074 or GRMZM2G028129 or GRMZM5G817964 or GRMZM2G139712 or AC204070.3_FGP004 or GRMZM2G364851 or GRMZM2G077361 or GRMZM5G868168 or GRMZM2G048553 or GRMZM2G128434 or GRMZM5G825192 or GRMZM2G479906 or GRMZM2G355523 or GRMZM2G071272 or GRMZM2G095254 or GRMZM5G832772 or GRMZM2G096952 or GRMZM2G040079 or lon1 or GRMZM2G397557 or GRMZM2G028713 or GRMZM2G138230 or GRMZM2G180080 or GRMZM2G057380 or rad51a or GRMZM2G058087 or GRMZM2G439281 or GRMZM2G313553 or GRMZM2G082131 or GRMZM2G079226 or GRMZM5G855311 or GRMZM2G026991 or GRMZM2G055464 or GRMZM2G113056 or GRMZM2G056569 or GRMZM2G099619 or GRMZM2G134749 or GRMZM2G040975 or GRMZM2G175867 or GRMZM2G062638 or GRMZM2G011319 or AC195587.4_FGP004 or GRMZM2G102915 or GRMZM2G126361 or GRMZM2G075584 or GRMZM2G087598 or GRMZM2G168249 or GRMZM2G534116 or GRMZM2G048836 or GRMZM2G032505 or GRMZM5G872041 or GRMZM2G062333 or GRMZM2G036940 or GRMZM2G140587 or roa1 or GRMZM2G060324 or GRMZM2G331833 or GRMZM5G820401 or GRMZM2G101270 or hsp101 or GRMZM2G587327 or GRMZM2G062854 or GRMZM2G445423 or atpB or GRMZM2G175593 or GRMZM2G043453 or GRMZM5G897818 or GRMZM2G072071 or GRMZM2G171961 or GRMZM2G171953 or GRMZM5G819464 or GRMZM2G177314 or GRMZM2G454334 or GRMZM2G440916 or GRMZM2G432480 or GRMZM2G152587 or GRMZM2G381576 or GRMZM2G158136 or GRMZM2G060583 or GRMZM2G034143 or GRMZM2G032267 or GRMZM2G024882 or GRMZM2G128877 or GRMZM2G060561 or GRMZM2G029258 or AC195685.3_FGP001 or GRMZM2G341171 or GRMZM2G011160 or GRMZM2G057622 or GRMZM2G137528 or GRMZM2G106807 or GRMZM2G172230 or GRMZM2G093716 or GRMZM2G157817 or GRMZM2G101791 or GRMZM2G031496 or GRMZM2G072865 or GRMZM2G162529 or GRMZM2G145599 or GRMZM2G116858 or GRMZM2G147430 or GRMZM2G357923 or GRMZM5G844017 or GRMZM2G444034 or GRMZM5G856201 or GRMZM2G403454 or GRMZM2G126292 or GRMZM2G110185 or GRMZM2G075978 or GRMZM2G027282 or GRMZM2G064603 or GRMZM2G171801 or GRMZM2G013890 or GRMZM2G308369 or GRMZM2G415161 or GRMZM2G308860 or GRMZM2G311664 or GRMZM2G013170 or GRMZM2G448282 or GRMZM2G126453 or GRMZM2G421495 or GRMZM2G315264 or GRMZM2G139894 or GRMZM2G441722 or GRMZM2G302160 or GRMZM2G031954 or GRMZM2G070305 or GRMZM2G121776 or AC185254.4_FGP002 or GRMZM2G091478 or GRMZM2G379445 or GRMZM2G103186 or GRMZM2G030128 or GRMZM2G050186 or GRMZM2G157016 or GRMZM2G097190 or GRMZM2G346278 or GRMZM2G161731 or GRMZM2G398755 or GRMZM2G163193 or GRMZM2G066615 or GRMZM2G026024 or GRMZM2G069422 or GRMZM2G143804 or GRMZM2G018947 or GRMZM2G075336 or GRMZM2G450055 or GRMZM2G181359 or GRMZM2G521481 or GRMZM2G083820 or AC190628.4_FGP007 or GRMZM2G158316 or GRMZM5G880361 or GRMZM2G067555 or GRMZM2G005452 or GRMZM2G046024 or GRMZM2G035168 or GRMZM2G035068 or GRMZM2G132403 or GRMZM2G148913 or GRMZM2G053934 or GRMZM2G038588 or GRMZM2G003411 or GRMZM2G474092 or GRMZM2G165817 or GRMZM2G146034 or GRMZM2G421857 or GRMZM2G088258 or GRMZM2G018697 or GRMZM2G169462 or GRMZM2G159307 or GRMZM5G848602 or GRMZM2G305060 or GRMZM2G083763 or GRMZM2G066440 or GRMZM2G303752 or GRMZM2G088834 or GRMZM2G119894 or GRMZM2G091088 or GRMZM2G009464 or GRMZM2G035338 or GRMZM2G112074 or rad51b or GRMZM2G427713 or GRMZM2G163507 or GRMZM2G099978 or GRMZM2G049351 or GRMZM2G074241 or GRMZM2G375807 or GRMZM2G363801 or AC211192.3_FGP003 or GRMZM2G432390 or GRMZM2G058954 or GRMZM2G047851 or GRMZM2G007659 or GRMZM2G359230 or GRMZM2G049877 or GRMZM2G173647 or GRMZM2G136665 or GRMZM2G038953 or gpm464 or GRMZM2G025860 or GRMZM2G113319 or AC233882.1_FGP003 or GRMZM2G041275 or GRMZM5G876520 or GRMZM2G054715 or GRMZM2G156069 or GRMZM2G156158 or GRMZM2G463032 or GRMZM2G123089 or AC155377.1_FGP001 or GRMZM2G458095 or GRMZM5G874955 or GRMZM2G143139 or GRMZM2G094490 or GRMZM2G066101 or GRMZM2G086730 or GRMZM2G344820 or GRMZM2G109618 or GRMZM2G348956 or GRMZM2G084252 or GRMZM2G314171 or GRMZM2G004590 or GRMZM5G851215 or GRMZM2G461593 or GRMZM2G329222 or GRMZM2G407032 or GRMZM2G301387 or GRMZM2G313020 or GRMZM2G463280 or GRMZM2G032218 or GRMZM2G177812 or GRMZM2G062412 or GRMZM2G032602 or GRMZM2G138770 or GRMZM2G177070 or GRMZM2G149567 or GRMZM2G373849 or GRMZM2G001084 or GRMZM2G450496 or GRMZM5G803404 or GRMZM2G167658 or GRMZM2G076474 or GRMZM2G159977 or GRMZM2G109527 or GRMZM2G109547 or GRMZM2G065692 or GRMZM2G003755 or GRMZM2G017334 or GRMZM5G866100 or GRMZM2G017961 or GRMZM2G173186 or AC190788.2_FGP005 or GRMZM2G173162 or atpB or GRMZM2G076730 or GRMZM2G163444 or GRMZM2G480809 or AC235011.1_FGP012 or AC194970.5_FGP009 or GRMZM2G354013 or GRMZM2G379770 or GRMZM2G157621 or GRMZM2G387383 or GRMZM2G116634 or GRMZM2G074496 or GRMZM2G457381 or GRMZM2G105570 or GRMZM2G078013 or GRMZM2G001388 or GRMZM2G052403 or GRMZM2G444560 or GRMZM2G147819 or GRMZM2G018607 or GRMZM2G094664 or GRMZM2G396357 or GRMZM2G367714 or spr1 or GRMZM2G144197 or GRMZM5G813886 or GRMZM2G453111 or GRMZM2G162800 or GRMZM2G093217 or GRMZM2G054332 or GRMZM2G087161 or GRMZM2G104373 or GRMZM2G003984 or GRMZM2G385931 or GRMZM2G033519 or AC209460.3_FGP002 or GRMZM2G032936 or GRMZM2G320325 or GRMZM2G109121 or GRMZM2G042074 or GRMZM2G056944 or AC190740.2_FGP004 or GRMZM2G410479 or GRMZM2G048821 or GRMZM2G065205 or GRMZM2G303010 or GRMZM2G461269 or GRMZM5G893912 or GRMZM2G310947 or AC234203.1_FGP004 or GRMZM2G012453 or GRMZM2G142383 or GRMZM2G020429 or GRMZM2G322748 or GRMZM2G477872 or GRMZM2G448389 or GRMZM2G152457 or GRMZM2G485898 or GRMZM2G142249 or GRMZM2G170982 or GRMZM5G870629 or GRMZM2G150179 or GRMZM2G430675 or GRMZM2G005281 or GRMZM2G146486 or GRMZM2G016602 or GRMZM5G802858 or GRMZM2G060924 or GRMZM2G137321 or GRMZM2G115372 or GRMZM2G135199 or GRMZM2G391815

1176. NDP-glucose 1,4-alpha-D-glucan 4-alpha-D-glucosyltransferase (rev) (R07261_mod[c]_REV)
   NDP -> Ndp-Glucose  (cytosol)
   Genes: wx1

1177. NDP-glucose 1,4-alpha-D-glucan 4-alpha-D-glucosyltransferase (fwd) (R07261_mod[c]_FWD)
   Ndp-Glucose -> NDP  (cytosol)
   Genes: wx1

1178. (rev) (MR00022[c]_REV)
   2-Methylpropanoyl-CoA + Bcaa-Dehydrogenase-Dh-Lipoyl -> CoA + Bcaa-Dehydrogenase-2Mp-Dh-Lipoyl  (cytosol)
   Genes: GRMZM2G033644

1179. (fwd) (MR00022[c]_FWD)
   CoA + Bcaa-Dehydrogenase-2Mp-Dh-Lipoyl -> 2-Methylpropanoyl-CoA + Bcaa-Dehydrogenase-Dh-Lipoyl  (cytosol)
   Genes: GRMZM2G033644

1180. (rev) (MR00185[c]_REV)
   2-Methyl-Butyryl-CoA + Bcaa-Dehydrogenase-Dh-Lipoyl -> Bcaa-Dehydrogenase-2Mb-Dh-Lipoyl + CoA  (cytosol)
   Genes: GRMZM2G033644

1181. (fwd) (MR00185[c]_FWD)
   Bcaa-Dehydrogenase-2Mb-Dh-Lipoyl + CoA -> 2-Methyl-Butyryl-CoA + Bcaa-Dehydrogenase-Dh-Lipoyl  (cytosol)
   Genes: GRMZM2G033644